A KEGG organism pathway
Organism: Coxiella burnetii RSA 493 (Prokaryotes > Bacteria > other Gammaproteobacteria > Coxiella)
Derived from the reference map by orthology, which does not show that the pathway is active here.

Reaction sequence 1:
1. D-Fructose 6-phosphate => D-Glucosamine 6-phosphate. L-Glutamine + D-Fructose 6-phosphate <=> L-Glutamate + D-Glucosamine 6-phosphate (R00768, EC 2.6.1.16). Catalysed by glutamine---fructose-6-phosphate transaminase (isomerizing): glmS (CBU_1787).
2. D-Glucosamine 6-phosphate => alpha-D-Glucosamine 1-phosphate. alpha-D-Glucosamine 1-phosphate <=> D-Glucosamine 6-phosphate (R02060, EC 5.4.2.10). Catalysed by phosphoglucosamine mutase: glmM (CBU_1350).
3. alpha-D-Glucosamine 1-phosphate => N-Acetyl-alpha-D-glucosamine 1-phosphate. Acetyl-CoA + alpha-D-Glucosamine 1-phosphate <=> CoA + N-Acetyl-alpha-D-glucosamine 1-phosphate (R05332, EC 2.3.1.157). Catalysed by bifunctional UDP-N-acetylglucosamine pyrophosphorylase / glucosamine-1-phosphate N-acetyltransferase: glmU (CBU_1947).
4. N-Acetyl-alpha-D-glucosamine 1-phosphate => UDP-N-acetyl-alpha-D-glucosamine. UTP + N-Acetyl-alpha-D-glucosamine 1-phosphate <=> Diphosphate + UDP-N-acetyl-alpha-D-glucosamine (R00416, EC 2.7.7.23). Catalysed by bifunctional UDP-N-acetylglucosamine pyrophosphorylase / glucosamine-1-phosphate N-acetyltransferase: glmU.
5. UDP-N-acetyl-alpha-D-glucosamine => UDP-N-acetyl-3-(1-carboxyvinyl)-D-glucosamine. Phosphoenolpyruvate + UDP-N-acetyl-alpha-D-glucosamine <=> UDP-N-acetyl-3-(1-carboxyvinyl)-D-glucosamine + Orthophosphate (R00660, EC 2.5.1.7). Catalysed by UDP-N-acetylglucosamine 1-carboxyvinyltransferase: murA (CBU_0751).
6. UDP-N-acetyl-3-(1-carboxyvinyl)-D-glucosamine => UDP-N-acetylmuramate. UDP-N-acetylmuramate + NAD+ <=> UDP-N-acetyl-3-(1-carboxyvinyl)-D-glucosamine + NADH + H+ (R03191, EC 1.3.1.98). Catalysed by UDP-N-acetylmuramate dehydrogenase: murB (CBU_0137). Alternatively: UDP-N-acetylmuramate + NADP+ <=> UDP-N-acetyl-3-(1-carboxyvinyl)-D-glucosamine + NADPH + H+ (R03192, EC 1.3.1.98). Catalysed by UDP-N-acetylmuramate dehydrogenase: murB.

Reaction sequence 2:
1. D-Fructose 6-phosphate <=> D-Mannose 6-phosphate. D-Mannose 6-phosphate <=> D-Fructose 6-phosphate (R00772, EC 5.3.1.8). Catalysed by mannose-1-phosphate guanylyltransferase / mannose-6-phosphate isomerase: rfbA (CBU_0671).
2. D-Mannose 6-phosphate <=> D-Mannose 1-phosphate (R01818, EC 5.4.2.8). Catalysed by phosphomannomutase / phosphoglucomutase: CBU_0294.
3. D-Mannose 1-phosphate => GDP-mannose. GTP + D-Mannose 1-phosphate <=> Diphosphate + GDP-mannose (R00885, EC 2.7.7.13). Catalysed by mannose-1-phosphate guanylyltransferase / mannose-6-phosphate isomerase: rfbA.
4. GDP-mannose => GDP-4-dehydro-6-deoxy-D-mannose. GDP-mannose <=> GDP-4-dehydro-6-deoxy-D-mannose + H2O (R00888, EC 4.2.1.47). Catalysed by GDPmannose 4,6-dehydratase: gmd (CBU_0689).
5. GDP-4-dehydro-6-deoxy-D-mannose => GDP-4-amino-4,6-dideoxy-alpha-D-mannose. GDP-4-amino-4,6-dideoxy-alpha-D-mannose + 2-Oxoglutarate <=> GDP-4-dehydro-6-deoxy-D-mannose + L-Glutamate (R10460, EC 2.6.1.102). Catalysed by perosamine synthetase: CBU_0830.

Reaction sequence 3:
1. D-Ribulose 5-phosphate => D-Arabinose 5-phosphate. D-Arabinose 5-phosphate <=> D-Ribulose 5-phosphate (R01530, EC 5.3.1.13). Catalysed by arabinose-5-phosphate isomerase: CBU_0750.
2. D-Arabinose 5-phosphate => 3-Deoxy-D-manno-octulosonate 8-phosphate. 3-Deoxy-D-manno-octulosonate 8-phosphate + Orthophosphate <=> Phosphoenolpyruvate + D-Arabinose 5-phosphate + H2O (R03254, EC 2.5.1.55). Catalysed by 2-dehydro-3-deoxyphosphooctonate aldolase (KDO 8-P synthase): kdsA (CBU_1675).
3. 3-Deoxy-D-manno-octulosonate 8-phosphate => 3-Deoxy-D-manno-octulosonate. 3-Deoxy-D-manno-octulosonate 8-phosphate + H2O <=> 3-Deoxy-D-manno-octulosonate + Orthophosphate (R03350, EC 3.1.3.45). Catalysed by 3-deoxy-D-manno-octulosonate 8-phosphate phosphatase (KDO 8-P phosphatase): CBU_0749.
4. 3-Deoxy-D-manno-octulosonate => CMP-3-deoxy-D-manno-octulosonate. CTP + 3-Deoxy-D-manno-octulosonate <=> Diphosphate + CMP-3-deoxy-D-manno-octulosonate (R03351, EC 2.7.7.38). Catalysed by 3-deoxy-manno-octulosonate cytidylyltransferase (CMP-KDO synthetase): kdsB (CBU_0479).

Reaction sequence 4:
1. 1,6-Anhydro-N-acetyl-beta-muramate => N-Acetylmuramic acid 6-phosphate. ATP + 1,6-Anhydro-N-acetyl-beta-muramate + H2O <=> ADP + N-Acetylmuramic acid 6-phosphate (R12755, EC 2.7.1.170). Catalysed by anhydro-N-acetylmuramic acid kinase: CBU_0179.
2. N-Acetylmuramic acid 6-phosphate => N-Acetylmuramate. N-Acetylmuramic acid 6-phosphate + H2O <=> N-Acetylmuramate + Orthophosphate (R11785, EC 3.1.3.105). Catalysed by N-acetyl-D-muramate 6-phosphate phosphatase: gph (CBU_0349).
3. N-Acetylmuramate => N-Acetylmuramic acid alpha-1-phosphate. N-Acetylmuramate + ATP <=> N-Acetylmuramic acid alpha-1-phosphate + ADP (R11024, EC 2.7.1.221). Catalysed by N-acetylmuramate 1-kinase: CBU_1977.
4. N-Acetylmuramic acid alpha-1-phosphate => UDP-N-acetylmuramate. N-Acetylmuramic acid alpha-1-phosphate + UTP <=> UDP-N-acetylmuramate + Diphosphate (R11025, EC 2.7.7.99). Catalysed by N-acetyl-alpha-D-muramate 1-phosphate uridylyltransferase: CBU_1976.

Reaction sequence 5:
1. UDP-glucose => UDP-glucuronate. UDP-glucose + H2O + 2 NAD+ <=> UDP-glucuronate + 2 NADH + 2 H+ (R00286, EC 1.1.1.22). Catalysed by UDPglucose 6-dehydrogenase: CBU_0680, ugd (CBU_0846).
2. UDP-glucuronate <=> UDP-D-galacturonate (R01385, EC 5.1.3.6). Catalysed by UDP-glucuronate 4-epimerase: CBU_0844.

Reaction sequence 6 (genes listed for only part of it):
1. Sedoheptulose 7-phosphate <=> D-glycero-beta-D-manno-Heptose 7-phosphate (R05645, EC 5.3.1.28). Catalysed by D-sedoheptulose 7-phosphate isomerase: CBU_0674, gmhA (CBU_1743).
2. D-glycero-beta-D-manno-Heptose 7-phosphate => D-glycero-beta-D-manno-Heptose 1,7-bisphosphate. ATP + D-glycero-beta-D-manno-Heptose 7-phosphate <=> ADP + D-glycero-beta-D-manno-Heptose 1,7-bisphosphate (R05646, EC 2.7.1.167). Catalysed by D-beta-D-heptose 7-phosphate kinase / D-beta-D-heptose 1-phosphate adenosyltransferase: rfaE (CBU_1655).
3. D-glycero-beta-D-manno-Heptose 1,7-bisphosphate => D-glycero-beta-D-manno-Heptose 1-phosphate. D-glycero-beta-D-manno-Heptose 1,7-bisphosphate + H2O <=> D-glycero-beta-D-manno-Heptose 1-phosphate + Orthophosphate (R05647, EC 3.1.3.82). Catalysed by D-glycero-D-manno-heptose 1,7-bisphosphate phosphatase: CBU_0673, CBU_1996.
4. D-glycero-beta-D-manno-Heptose 1-phosphate => ADP-D-glycero-beta-D-manno-heptose. ATP + D-glycero-beta-D-manno-Heptose 1-phosphate <=> Diphosphate + ADP-D-glycero-beta-D-manno-heptose (R05644, EC 2.7.7.70). Catalysed by D-beta-D-heptose 7-phosphate kinase / D-beta-D-heptose 1-phosphate adenosyltransferase: rfaE.
5. ADP-D-glycero-beta-D-manno-heptose => ADP-L-glycero-beta-D-manno-heptose. Reaction R05176. No gene is listed for this step.

Reaction sequence 7 (genes listed for only part of it):
1. UDP-N-acetyl-alpha-D-glucosamine => UDP-N-acetyl-2-amino-2-deoxy-D-glucuronate. UDP-N-acetyl-alpha-D-glucosamine + 2 NAD+ + H2O <=> UDP-N-acetyl-2-amino-2-deoxy-D-glucuronate + 2 NADH + 2 H+ (R00421, EC 1.1.1.136). Catalysed by UDP-N-acetyl-D-glucosamine/UDP-N-acetyl-D-galactosamine dehydrogenase: CBU_0845.
2. UDP-N-acetyl-2-amino-2-deoxy-D-glucuronate => UDP-2-acetamido-2-deoxy-alpha-D-ribo-hex-3-uluronate. Reaction R10140. No gene is listed for this step.
3. UDP-2-acetamido-2-deoxy-alpha-D-ribo-hex-3-uluronate => UDP-2-acetamido-3-amino-2,3-dideoxy-alpha-D-glucuronate. UDP-2-acetamido-2-deoxy-alpha-D-ribo-hex-3-uluronate + L-Glutamate <=> UDP-2-acetamido-3-amino-2,3-dideoxy-alpha-D-glucuronate + 2-Oxoglutarate (R10141, EC 2.6.1.98). Catalysed by UDP-2-acetamido-2-deoxy-ribo-hexuluronate aminotransferase: CBU_0825.
4. UDP-2-acetamido-3-amino-2,3-dideoxy-alpha-D-glucuronate => UDP-2,3-diacetamido-2,3-dideoxy-alpha-D-glucuronate. Acetyl-CoA + UDP-2-acetamido-3-amino-2,3-dideoxy-alpha-D-glucuronate <=> CoA + UDP-2,3-diacetamido-2,3-dideoxy-alpha-D-glucuronate (R10100, EC 2.3.1.201). Catalysed by UDP-2-acetamido-3-amino-2,3-dideoxy-glucuronate N-acetyltransferase: CBU_0828.
5. UDP-2,3-diacetamido-2,3-dideoxy-alpha-D-glucuronate <=> UDP-2,3-diacetamido-2,3-dideoxy-alpha-D-mannuronate (R09600, EC 5.1.3.23). Catalysed by UDP-GlcNAc3NAcA epimerase: wecB (CBU_0842).

Reaction sequence 8 (genes listed for only part of it):
1. alpha-D-Glucose => alpha-D-Glucose 6-phosphate. Reaction R01786 or R02189. No gene is listed for this step.
2. alpha-D-Glucose 6-phosphate => D-Glucose 1-phosphate. D-Glucose 1-phosphate <=> alpha-D-Glucose 6-phosphate (R00959, EC 5.4.2.2). Catalysed by phosphomannomutase / phosphoglucomutase: CBU_0294.
3. D-Glucose 1-phosphate => UDP-glucose. UTP + D-Glucose 1-phosphate <=> Diphosphate + UDP-glucose (R00289, EC 2.7.7.9). Catalysed by UTP--glucose-1-phosphate uridylyltransferase: galU (CBU_0849).

Reaction sequence 9 (genes listed for only part of it):
1. Sedoheptulose 7-phosphate <=> D-glycero-alpha-D-manno-Heptose 7-phosphate (R09769, EC 5.3.1.28). Catalysed by D-sedoheptulose 7-phosphate isomerase: CBU_0674, gmhA.
2. D-glycero-alpha-D-manno-Heptose 7-phosphate => D-glycero-alpha-D-manno-Heptose 1,7-bisphosphate. Reaction R09770. No gene is listed for this step.
3. D-glycero-alpha-D-manno-Heptose 1,7-bisphosphate => D-glycero-alpha-D-manno-Heptose 1-phosphate. D-glycero-alpha-D-manno-Heptose 1,7-bisphosphate + H2O <=> D-glycero-alpha-D-manno-Heptose 1-phosphate + Orthophosphate (R09771, EC 3.1.3.83). Catalysed by D-glycero-D-manno-heptose 1,7-bisphosphate phosphatase: CBU_0673, CBU_1996.
4. D-glycero-alpha-D-manno-Heptose 1-phosphate => GDP-D-glycero-alpha-D-manno-heptose. Reaction R09772. No gene is listed for this step.

Reaction sequence 10 (genes listed for only part of it):
1. D-Glucose 1-phosphate => dTDP-glucose. dTTP + D-Glucose 1-phosphate <=> Diphosphate + dTDP-glucose (R02328, EC 2.7.7.24). Catalysed by glucose-1-phosphate thymidylyltransferase: rmlA (CBU_1834).
2. dTDP-glucose => dTDP-4-oxo-6-deoxy-D-glucose. Reaction R06513. No gene is listed for this step.
3. dTDP-4-oxo-6-deoxy-D-glucose <=> dTDP-4-dehydro-beta-L-rhamnose (R06514, EC 5.1.3.13). Catalysed by dTDP-4-dehydrorhamnose 3,5-epimerase: rfbC (CBU_1838).
4. dTDP-4-dehydro-beta-L-rhamnose => dTDP-6-deoxy-beta-L-talose. Reaction R10190 or R02776. No gene is listed for this step.

Further reactions:
UDP-N-acetyl-D-galactosamine => UDP-N-acetyl-D-galactosaminuronic acid. UDP-N-acetyl-D-galactosamine + 2 NAD+ + H2O <=> UDP-N-acetyl-D-galactosaminuronic acid + 2 NADH + 2 H+ (R06894, EC 1.1.1.-). Catalysed by UDP-N-acetyl-D-glucosamine/UDP-N-acetyl-D-galactosamine dehydrogenase: CBU_0845.
GDP-4-dehydro-6-deoxy-D-mannose => GDP-L-fucose. GDP-L-fucose + NADP+ <=> GDP-4-dehydro-6-deoxy-D-mannose + NADPH + H+ (R05692, EC 1.1.1.271). Catalysed by GDP-L-fucose synthase: wcaG (CBU_0688).
UDP-glucose <=> UDP-alpha-D-galactose (R00291, EC 5.1.3.2). Catalysed by UDP-glucose 4-epimerase: CBU_0677, CBU_0681, CBU_0829.
alpha-D-Glucose 6-phosphate <=> D-Fructose 6-phosphate (R13199, EC 5.3.1.9). Catalysed by glucose-6-phosphate isomerase: pgi (CBU_0848).
N-Acetyl-D-glucosamine => N-Acetyl-alpha-D-glucosamine 1-phosphate. N-Acetyl-D-glucosamine + ATP <=> N-Acetyl-alpha-D-glucosamine 1-phosphate + ADP (R08968, EC 2.7.1.162, 2.7.1.-). Catalysed by N-acetylmuramate 1-kinase: CBU_1977.

This pathway is Biosynthesis of nucleotide sugars - Coxiella burnetii RSA 493.
KEGG pathway cbu01250
Class: Pathway map

Modules complete in this genome:
CMP-KDO biosynthesis, ribulose-5P => CMP-KDO (M00063)
UDP-GlcNAc biosynthesis, prokaryotes, Fru-6P => UDP-GlcNAc (M00909)
UDP-MurNAc biosynthesis, Fru-6P => UDP-MurNAc (M00995)
GDP-L-Fuc biosynthesis, GDP-Man => GDP-L-Fuc (M01016)
UDP-GlcA/GalA biosynthesis, UDP-Glc => UDP-GlcA => UDP-GalA (M00999)
GDP-D-Rha4N biosynthesis, Fru-6P => GDP-D-Rha4N (M01006)
UDP-MurNAc biosynthesis, anhMurNAc => UDP-MurNAc (M00996)
GDP-Man biosynthesis, Fru-6P => GDP-Man (M01000)
